Reactions with no subsystem in an organism or community that the file does not name (part 75 of 112)
Subsystem of pcSecKmarx (edkerk/pcSecYeastSpecies), a genome-scale metabolic model of an organism or community that the file does not name. It holds 17112 reactions and 738 genes.

- 1809 ATP + 3618 H2O + 1809 GTP + 53 Val-tRNA(Val) + 70 Ile-tRNA(Ile) + 80 Leu-tRNA(Leu) + 17 Trp-tRNA(Trp) + 15 Met-tRNA(Met) + 5 Cys-tRNA(Cys) + 23 His-tRNA(His) + 36 Tyr-tRNA(Tyr) + 53 Ala-tRNA(Ala) + 49 Asn-tRNA(Asn) + 44 Gln-tRNA(Gln) + 55 Gly-tRNA(Gly) + 59 Lys-tRNA(Lys) + 41 Phe-tRNA(Phe) + 36 Pro-tRNA(Pro) + 54 Ser-tRNA(Ser) + 45 Thr-tRNA(Thr) + 60 Asp-tRNA(Asp) + 44 s_0428 + 65 s_0748 -> 3618 H+ + 1809 ADP + 3618 phosphate + 1809 GDP + 53 tRNA(Val), cytoplasmic + 70 tRNA(Ile), cytoplasmic + 80 tRNA(Leu), cytoplasmic + 17 tRNA(Trp), cytoplasmic + 15 tRNA(Met), cytoplasmic + 5 tRNA(Cys), cytoplasmic + 23 tRNA(His), cytoplasmic + 36 tRNA(Tyr), cytoplasmic + 53 tRNA(Ala), cytoplasmic + 49 tRNA(Asn), cytoplasmic + 44 tRNA(Gln), cytoplasmic + 55 tRNA(Gly), cytoplasmic + 59 tRNA(Lys), cytoplasmic + 41 tRNA(Phe), cytoplasmic + 36 tRNA(Pro), cytoplasmic + 54 tRNA(Ser), cytoplasmic + 45 tRNA(Thr), cytoplasmic + 60 tRNA(Asp), cytoplasmic + KLMA 20256 peptide + 44 s_1583 + 65 s_1591 in the cytoplasm. r_KLMA_20256_peptide_translation, no gene assigned.
- 1059 ATP + 2118 H2O + 1059 GTP + 35 Val-tRNA(Val) + 40 Ile-tRNA(Ile) + 54 Leu-tRNA(Leu) + 10 Trp-tRNA(Trp) + 17 Met-tRNA(Met) + 9 Cys-tRNA(Cys) + 8 His-tRNA(His) + 19 Tyr-tRNA(Tyr) + 42 Ala-tRNA(Ala) + 21 Asn-tRNA(Asn) + 24 Gln-tRNA(Gln) + 43 Gly-tRNA(Gly) + 20 Lys-tRNA(Lys) + 36 Phe-tRNA(Phe) + 22 Pro-tRNA(Pro) + 44 Ser-tRNA(Ser) + 24 Thr-tRNA(Thr) + 16 Asp-tRNA(Asp) + 24 s_0428 + 21 s_0748 -> 2118 H+ + 1059 ADP + 2118 phosphate + 1059 GDP + 35 tRNA(Val), cytoplasmic + 40 tRNA(Ile), cytoplasmic + 54 tRNA(Leu), cytoplasmic + 10 tRNA(Trp), cytoplasmic + 17 tRNA(Met), cytoplasmic + 9 tRNA(Cys), cytoplasmic + 8 tRNA(His), cytoplasmic + 19 tRNA(Tyr), cytoplasmic + 42 tRNA(Ala), cytoplasmic + 21 tRNA(Asn), cytoplasmic + 24 tRNA(Gln), cytoplasmic + 43 tRNA(Gly), cytoplasmic + 20 tRNA(Lys), cytoplasmic + 36 tRNA(Phe), cytoplasmic + 22 tRNA(Pro), cytoplasmic + 44 tRNA(Ser), cytoplasmic + 24 tRNA(Thr), cytoplasmic + 16 tRNA(Asp), cytoplasmic + KLMA 20258 peptide + 24 s_1583 + 21 s_1591 in the cytoplasm. r_KLMA_20258_peptide_translation, no gene assigned.
- 997 ATP + 1994 H2O + 997 GTP + 27 Val-tRNA(Val) + 37 Ile-tRNA(Ile) + 38 Leu-tRNA(Leu) + 8 Trp-tRNA(Trp) + 11 Met-tRNA(Met) + 5 Cys-tRNA(Cys) + 13 His-tRNA(His) + 20 Tyr-tRNA(Tyr) + 27 Ala-tRNA(Ala) + 13 Asn-tRNA(Asn) + 17 Gln-tRNA(Gln) + 37 Gly-tRNA(Gly) + 36 Lys-tRNA(Lys) + 28 Phe-tRNA(Phe) + 30 Pro-tRNA(Pro) + 42 Ser-tRNA(Ser) + 25 Thr-tRNA(Thr) + 32 Asp-tRNA(Asp) + 17 s_0428 + 35 s_0748 -> 1994 H+ + 997 ADP + 1994 phosphate + 997 GDP + 27 tRNA(Val), cytoplasmic + 37 tRNA(Ile), cytoplasmic + 38 tRNA(Leu), cytoplasmic + 8 tRNA(Trp), cytoplasmic + 11 tRNA(Met), cytoplasmic + 5 tRNA(Cys), cytoplasmic + 13 tRNA(His), cytoplasmic + 20 tRNA(Tyr), cytoplasmic + 27 tRNA(Ala), cytoplasmic + 13 tRNA(Asn), cytoplasmic + 17 tRNA(Gln), cytoplasmic + 37 tRNA(Gly), cytoplasmic + 36 tRNA(Lys), cytoplasmic + 28 tRNA(Phe), cytoplasmic + 30 tRNA(Pro), cytoplasmic + 42 tRNA(Ser), cytoplasmic + 25 tRNA(Thr), cytoplasmic + 32 tRNA(Asp), cytoplasmic + KLMA 20259 peptide + 17 s_1583 + 35 s_1591 in the cytoplasm. r_KLMA_20259_peptide_translation, no gene assigned.
- 551 ATP + 1102 H2O + 551 GTP + 17 Val-tRNA(Val) + 18 Ile-tRNA(Ile) + 32 Leu-tRNA(Leu) + Trp-tRNA(Trp) + 6 Met-tRNA(Met) + 3 Cys-tRNA(Cys) + 7 His-tRNA(His) + 4 Tyr-tRNA(Tyr) + 15 Ala-tRNA(Ala) + 7 Asn-tRNA(Asn) + 6 Gln-tRNA(Gln) + 21 Gly-tRNA(Gly) + 12 Lys-tRNA(Lys) + 29 Phe-tRNA(Phe) + 15 Pro-tRNA(Pro) + 31 Ser-tRNA(Ser) + 12 Thr-tRNA(Thr) + 17 Asp-tRNA(Asp) + 14 s_0428 + 8 s_0748 -> 1102 H+ + 551 ADP + 1102 phosphate + 551 GDP + 17 tRNA(Val), cytoplasmic + 18 tRNA(Ile), cytoplasmic + 32 tRNA(Leu), cytoplasmic + tRNA(Trp), cytoplasmic + 6 tRNA(Met), cytoplasmic + 3 tRNA(Cys), cytoplasmic + 7 tRNA(His), cytoplasmic + 4 tRNA(Tyr), cytoplasmic + 15 tRNA(Ala), cytoplasmic + 7 tRNA(Asn), cytoplasmic + 6 tRNA(Gln), cytoplasmic + 21 tRNA(Gly), cytoplasmic + 12 tRNA(Lys), cytoplasmic + 29 tRNA(Phe), cytoplasmic + 15 tRNA(Pro), cytoplasmic + 31 tRNA(Ser), cytoplasmic + 12 tRNA(Thr), cytoplasmic + 17 tRNA(Asp), cytoplasmic + KLMA 20262 peptide + 14 s_1583 + 8 s_1591 in the cytoplasm. r_KLMA_20262_peptide_translation, no gene assigned.
- 1473 ATP + 2946 H2O + 1473 GTP + 37 Val-tRNA(Val) + 48 Ile-tRNA(Ile) + 80 Leu-tRNA(Leu) + 8 Trp-tRNA(Trp) + 18 Met-tRNA(Met) + 7 Cys-tRNA(Cys) + 19 His-tRNA(His) + 29 Tyr-tRNA(Tyr) + 40 Ala-tRNA(Ala) + 31 Asn-tRNA(Asn) + 34 Gln-tRNA(Gln) + 52 Gly-tRNA(Gly) + 54 Lys-tRNA(Lys) + 37 Phe-tRNA(Phe) + 26 Pro-tRNA(Pro) + 45 Ser-tRNA(Ser) + 57 Thr-tRNA(Thr) + 48 Asp-tRNA(Asp) + 30 s_0428 + 36 s_0748 -> 2946 H+ + 1473 ADP + 2946 phosphate + 1473 GDP + 37 tRNA(Val), cytoplasmic + 48 tRNA(Ile), cytoplasmic + 80 tRNA(Leu), cytoplasmic + 8 tRNA(Trp), cytoplasmic + 18 tRNA(Met), cytoplasmic + 7 tRNA(Cys), cytoplasmic + 19 tRNA(His), cytoplasmic + 29 tRNA(Tyr), cytoplasmic + 40 tRNA(Ala), cytoplasmic + 31 tRNA(Asn), cytoplasmic + 34 tRNA(Gln), cytoplasmic + 52 tRNA(Gly), cytoplasmic + 54 tRNA(Lys), cytoplasmic + 37 tRNA(Phe), cytoplasmic + 26 tRNA(Pro), cytoplasmic + 45 tRNA(Ser), cytoplasmic + 57 tRNA(Thr), cytoplasmic + 48 tRNA(Asp), cytoplasmic + KLMA 20263 peptide + 30 s_1583 + 36 s_1591 in the cytoplasm. r_KLMA_20263_peptide_translation, no gene assigned.
- 1777 ATP + 3554 H2O + 1777 GTP + 50 Val-tRNA(Val) + 65 Ile-tRNA(Ile) + 74 Leu-tRNA(Leu) + 21 Trp-tRNA(Trp) + 20 Met-tRNA(Met) + 5 Cys-tRNA(Cys) + 24 His-tRNA(His) + 43 Tyr-tRNA(Tyr) + 41 Ala-tRNA(Ala) + 57 Asn-tRNA(Asn) + 29 Gln-tRNA(Gln) + 41 Gly-tRNA(Gly) + 56 Lys-tRNA(Lys) + 51 Phe-tRNA(Phe) + 50 Pro-tRNA(Pro) + 60 Ser-tRNA(Ser) + 50 Thr-tRNA(Thr) + 64 Asp-tRNA(Asp) + 42 s_0428 + 45 s_0748 -> 3554 H+ + 1777 ADP + 3554 phosphate + 1777 GDP + 50 tRNA(Val), cytoplasmic + 65 tRNA(Ile), cytoplasmic + 74 tRNA(Leu), cytoplasmic + 21 tRNA(Trp), cytoplasmic + 20 tRNA(Met), cytoplasmic + 5 tRNA(Cys), cytoplasmic + 24 tRNA(His), cytoplasmic + 43 tRNA(Tyr), cytoplasmic + 41 tRNA(Ala), cytoplasmic + 57 tRNA(Asn), cytoplasmic + 29 tRNA(Gln), cytoplasmic + 41 tRNA(Gly), cytoplasmic + 56 tRNA(Lys), cytoplasmic + 51 tRNA(Phe), cytoplasmic + 50 tRNA(Pro), cytoplasmic + 60 tRNA(Ser), cytoplasmic + 50 tRNA(Thr), cytoplasmic + 64 tRNA(Asp), cytoplasmic + KLMA 20272 peptide + 42 s_1583 + 45 s_1591 in the cytoplasm. r_KLMA_20272_peptide_translation, no gene assigned.
- 1233 ATP + 2466 H2O + 1233 GTP + 35 Val-tRNA(Val) + 38 Ile-tRNA(Ile) + 66 Leu-tRNA(Leu) + 13 Trp-tRNA(Trp) + 13 Met-tRNA(Met) + 12 Cys-tRNA(Cys) + 17 His-tRNA(His) + 22 Tyr-tRNA(Tyr) + 30 Ala-tRNA(Ala) + 29 Asn-tRNA(Asn) + 27 Gln-tRNA(Gln) + 31 Gly-tRNA(Gly) + 35 Lys-tRNA(Lys) + 25 Phe-tRNA(Phe) + 35 Pro-tRNA(Pro) + 49 Ser-tRNA(Ser) + 28 Thr-tRNA(Thr) + 41 Asp-tRNA(Asp) + 25 s_0428 + 45 s_0748 -> 2466 H+ + 1233 ADP + 2466 phosphate + 1233 GDP + 35 tRNA(Val), cytoplasmic + 38 tRNA(Ile), cytoplasmic + 66 tRNA(Leu), cytoplasmic + 13 tRNA(Trp), cytoplasmic + 13 tRNA(Met), cytoplasmic + 12 tRNA(Cys), cytoplasmic + 17 tRNA(His), cytoplasmic + 22 tRNA(Tyr), cytoplasmic + 30 tRNA(Ala), cytoplasmic + 29 tRNA(Asn), cytoplasmic + 27 tRNA(Gln), cytoplasmic + 31 tRNA(Gly), cytoplasmic + 35 tRNA(Lys), cytoplasmic + 25 tRNA(Phe), cytoplasmic + 35 tRNA(Pro), cytoplasmic + 49 tRNA(Ser), cytoplasmic + 28 tRNA(Thr), cytoplasmic + 41 tRNA(Asp), cytoplasmic + KLMA 20276 peptide + 25 s_1583 + 45 s_1591 in the cytoplasm. r_KLMA_20276_peptide_translation, no gene assigned.
- 707 ATP + 1414 H2O + 707 GTP + 31 Val-tRNA(Val) + 22 Ile-tRNA(Ile) + 25 Leu-tRNA(Leu) + Trp-tRNA(Trp) + 12 Met-tRNA(Met) + Cys-tRNA(Cys) + 2 His-tRNA(His) + 13 Tyr-tRNA(Tyr) + 38 Ala-tRNA(Ala) + 11 Asn-tRNA(Asn) + 13 Gln-tRNA(Gln) + 22 Gly-tRNA(Gly) + 18 Lys-tRNA(Lys) + 18 Phe-tRNA(Phe) + 16 Pro-tRNA(Pro) + 25 Ser-tRNA(Ser) + 21 Thr-tRNA(Thr) + 19 Asp-tRNA(Asp) + 17 s_0428 + 28 s_0748 -> 1414 H+ + 707 ADP + 1414 phosphate + 707 GDP + 31 tRNA(Val), cytoplasmic + 22 tRNA(Ile), cytoplasmic + 25 tRNA(Leu), cytoplasmic + tRNA(Trp), cytoplasmic + 12 tRNA(Met), cytoplasmic + tRNA(Cys), cytoplasmic + 2 tRNA(His), cytoplasmic + 13 tRNA(Tyr), cytoplasmic + 38 tRNA(Ala), cytoplasmic + 11 tRNA(Asn), cytoplasmic + 13 tRNA(Gln), cytoplasmic + 22 tRNA(Gly), cytoplasmic + 18 tRNA(Lys), cytoplasmic + 18 tRNA(Phe), cytoplasmic + 16 tRNA(Pro), cytoplasmic + 25 tRNA(Ser), cytoplasmic + 21 tRNA(Thr), cytoplasmic + 19 tRNA(Asp), cytoplasmic + KLMA 20278 peptide + 17 s_1583 + 28 s_1591 in the cytoplasm. r_KLMA_20278_peptide_translation, no gene assigned.
- 1147 ATP + 2294 H2O + 1147 GTP + 40 Val-tRNA(Val) + 35 Ile-tRNA(Ile) + 64 Leu-tRNA(Leu) + 21 Trp-tRNA(Trp) + 17 Met-tRNA(Met) + 8 Cys-tRNA(Cys) + 11 His-tRNA(His) + 30 Tyr-tRNA(Tyr) + 40 Ala-tRNA(Ala) + 27 Asn-tRNA(Asn) + 15 Gln-tRNA(Gln) + 35 Gly-tRNA(Gly) + 27 Lys-tRNA(Lys) + 31 Phe-tRNA(Phe) + 16 Pro-tRNA(Pro) + 42 Ser-tRNA(Ser) + 36 Thr-tRNA(Thr) + 19 Asp-tRNA(Asp) + 28 s_0428 + 31 s_0748 -> 2294 H+ + 1147 ADP + 2294 phosphate + 1147 GDP + 40 tRNA(Val), cytoplasmic + 35 tRNA(Ile), cytoplasmic + 64 tRNA(Leu), cytoplasmic + 21 tRNA(Trp), cytoplasmic + 17 tRNA(Met), cytoplasmic + 8 tRNA(Cys), cytoplasmic + 11 tRNA(His), cytoplasmic + 30 tRNA(Tyr), cytoplasmic + 40 tRNA(Ala), cytoplasmic + 27 tRNA(Asn), cytoplasmic + 15 tRNA(Gln), cytoplasmic + 35 tRNA(Gly), cytoplasmic + 27 tRNA(Lys), cytoplasmic + 31 tRNA(Phe), cytoplasmic + 16 tRNA(Pro), cytoplasmic + 42 tRNA(Ser), cytoplasmic + 36 tRNA(Thr), cytoplasmic + 19 tRNA(Asp), cytoplasmic + KLMA 20284 peptide + 28 s_1583 + 31 s_1591 in the cytoplasm. r_KLMA_20284_peptide_translation, no gene assigned.
- 989 ATP + 1978 H2O + 989 GTP + 38 Val-tRNA(Val) + 41 Ile-tRNA(Ile) + 49 Leu-tRNA(Leu) + 4 Trp-tRNA(Trp) + 7 Met-tRNA(Met) + 2 Cys-tRNA(Cys) + 13 His-tRNA(His) + 14 Tyr-tRNA(Tyr) + 34 Ala-tRNA(Ala) + 22 Asn-tRNA(Asn) + 11 Gln-tRNA(Gln) + 34 Gly-tRNA(Gly) + 42 Lys-tRNA(Lys) + 16 Phe-tRNA(Phe) + 20 Pro-tRNA(Pro) + 35 Ser-tRNA(Ser) + 32 Thr-tRNA(Thr) + 36 Asp-tRNA(Asp) + 13 s_0428 + 31 s_0748 -> 1978 H+ + 989 ADP + 1978 phosphate + 989 GDP + 38 tRNA(Val), cytoplasmic + 41 tRNA(Ile), cytoplasmic + 49 tRNA(Leu), cytoplasmic + 4 tRNA(Trp), cytoplasmic + 7 tRNA(Met), cytoplasmic + 2 tRNA(Cys), cytoplasmic + 13 tRNA(His), cytoplasmic + 14 tRNA(Tyr), cytoplasmic + 34 tRNA(Ala), cytoplasmic + 22 tRNA(Asn), cytoplasmic + 11 tRNA(Gln), cytoplasmic + 34 tRNA(Gly), cytoplasmic + 42 tRNA(Lys), cytoplasmic + 16 tRNA(Phe), cytoplasmic + 20 tRNA(Pro), cytoplasmic + 35 tRNA(Ser), cytoplasmic + 32 tRNA(Thr), cytoplasmic + 36 tRNA(Asp), cytoplasmic + KLMA 20288 peptide + 13 s_1583 + 31 s_1591 in the cytoplasm. r_KLMA_20288_peptide_translation, no gene assigned.
- 689 ATP + 1378 H2O + 689 GTP + 21 Val-tRNA(Val) + 27 Ile-tRNA(Ile) + 33 Leu-tRNA(Leu) + 2 Trp-tRNA(Trp) + 8 Met-tRNA(Met) + 9 Cys-tRNA(Cys) + 10 His-tRNA(His) + 14 Tyr-tRNA(Tyr) + 33 Ala-tRNA(Ala) + 8 Asn-tRNA(Asn) + 7 Gln-tRNA(Gln) + 28 Gly-tRNA(Gly) + 20 Lys-tRNA(Lys) + 14 Phe-tRNA(Phe) + 19 Pro-tRNA(Pro) + 19 Ser-tRNA(Ser) + 9 Thr-tRNA(Thr) + 22 Asp-tRNA(Asp) + 19 s_0428 + 22 s_0748 -> 1378 H+ + 689 ADP + 1378 phosphate + 689 GDP + 21 tRNA(Val), cytoplasmic + 27 tRNA(Ile), cytoplasmic + 33 tRNA(Leu), cytoplasmic + 2 tRNA(Trp), cytoplasmic + 8 tRNA(Met), cytoplasmic + 9 tRNA(Cys), cytoplasmic + 10 tRNA(His), cytoplasmic + 14 tRNA(Tyr), cytoplasmic + 33 tRNA(Ala), cytoplasmic + 8 tRNA(Asn), cytoplasmic + 7 tRNA(Gln), cytoplasmic + 28 tRNA(Gly), cytoplasmic + 20 tRNA(Lys), cytoplasmic + 14 tRNA(Phe), cytoplasmic + 19 tRNA(Pro), cytoplasmic + 19 tRNA(Ser), cytoplasmic + 9 tRNA(Thr), cytoplasmic + 22 tRNA(Asp), cytoplasmic + KLMA 20290 peptide + 19 s_1583 + 22 s_1591 in the cytoplasm. r_KLMA_20290_peptide_translation, no gene assigned.
- 715 ATP + 1430 H2O + 715 GTP + 23 Val-tRNA(Val) + 31 Ile-tRNA(Ile) + 21 Leu-tRNA(Leu) + 3 Trp-tRNA(Trp) + 9 Met-tRNA(Met) + 3 Cys-tRNA(Cys) + 9 His-tRNA(His) + 14 Tyr-tRNA(Tyr) + 24 Ala-tRNA(Ala) + 14 Asn-tRNA(Asn) + 7 Gln-tRNA(Gln) + 24 Gly-tRNA(Gly) + 23 Lys-tRNA(Lys) + 12 Phe-tRNA(Phe) + 17 Pro-tRNA(Pro) + 36 Ser-tRNA(Ser) + 26 Thr-tRNA(Thr) + 23 Asp-tRNA(Asp) + 19 s_0428 + 19 s_0748 -> 1430 H+ + 715 ADP + 1430 phosphate + 715 GDP + 23 tRNA(Val), cytoplasmic + 31 tRNA(Ile), cytoplasmic + 21 tRNA(Leu), cytoplasmic + 3 tRNA(Trp), cytoplasmic + 9 tRNA(Met), cytoplasmic + 3 tRNA(Cys), cytoplasmic + 9 tRNA(His), cytoplasmic + 14 tRNA(Tyr), cytoplasmic + 24 tRNA(Ala), cytoplasmic + 14 tRNA(Asn), cytoplasmic + 7 tRNA(Gln), cytoplasmic + 24 tRNA(Gly), cytoplasmic + 23 tRNA(Lys), cytoplasmic + 12 tRNA(Phe), cytoplasmic + 17 tRNA(Pro), cytoplasmic + 36 tRNA(Ser), cytoplasmic + 26 tRNA(Thr), cytoplasmic + 23 tRNA(Asp), cytoplasmic + KLMA 20296 peptide + 19 s_1583 + 19 s_1591 in the cytoplasm. r_KLMA_20296_peptide_translation, no gene assigned.
- 717 ATP + 1434 H2O + 717 GTP + 34 Val-tRNA(Val) + 24 Ile-tRNA(Ile) + 36 Leu-tRNA(Leu) + 3 Trp-tRNA(Trp) + 5 Met-tRNA(Met) + 4 Cys-tRNA(Cys) + 7 His-tRNA(His) + 9 Tyr-tRNA(Tyr) + 25 Ala-tRNA(Ala) + 12 Asn-tRNA(Asn) + 21 Gln-tRNA(Gln) + 28 Gly-tRNA(Gly) + 25 Lys-tRNA(Lys) + 13 Phe-tRNA(Phe) + 11 Pro-tRNA(Pro) + 38 Ser-tRNA(Ser) + 25 Thr-tRNA(Thr) + 18 Asp-tRNA(Asp) + 6 s_0428 + 14 s_0748 -> 1434 H+ + 717 ADP + 1434 phosphate + 717 GDP + 34 tRNA(Val), cytoplasmic + 24 tRNA(Ile), cytoplasmic + 36 tRNA(Leu), cytoplasmic + 3 tRNA(Trp), cytoplasmic + 5 tRNA(Met), cytoplasmic + 4 tRNA(Cys), cytoplasmic + 7 tRNA(His), cytoplasmic + 9 tRNA(Tyr), cytoplasmic + 25 tRNA(Ala), cytoplasmic + 12 tRNA(Asn), cytoplasmic + 21 tRNA(Gln), cytoplasmic + 28 tRNA(Gly), cytoplasmic + 25 tRNA(Lys), cytoplasmic + 13 tRNA(Phe), cytoplasmic + 11 tRNA(Pro), cytoplasmic + 38 tRNA(Ser), cytoplasmic + 25 tRNA(Thr), cytoplasmic + 18 tRNA(Asp), cytoplasmic + KLMA 20304 peptide + 6 s_1583 + 14 s_1591 in the cytoplasm. r_KLMA_20304_peptide_translation, no gene assigned.
- 941 ATP + 1882 H2O + 941 GTP + 32 Val-tRNA(Val) + 29 Ile-tRNA(Ile) + 39 Leu-tRNA(Leu) + 2 Trp-tRNA(Trp) + 12 Met-tRNA(Met) + 4 Cys-tRNA(Cys) + 13 His-tRNA(His) + 21 Tyr-tRNA(Tyr) + 38 Ala-tRNA(Ala) + 19 Asn-tRNA(Asn) + 17 Gln-tRNA(Gln) + 36 Gly-tRNA(Gly) + 33 Lys-tRNA(Lys) + 18 Phe-tRNA(Phe) + 26 Pro-tRNA(Pro) + 28 Ser-tRNA(Ser) + 24 Thr-tRNA(Thr) + 22 Asp-tRNA(Asp) + 23 s_0428 + 34 s_0748 -> 1882 H+ + 941 ADP + 1882 phosphate + 941 GDP + 32 tRNA(Val), cytoplasmic + 29 tRNA(Ile), cytoplasmic + 39 tRNA(Leu), cytoplasmic + 2 tRNA(Trp), cytoplasmic + 12 tRNA(Met), cytoplasmic + 4 tRNA(Cys), cytoplasmic + 13 tRNA(His), cytoplasmic + 21 tRNA(Tyr), cytoplasmic + 38 tRNA(Ala), cytoplasmic + 19 tRNA(Asn), cytoplasmic + 17 tRNA(Gln), cytoplasmic + 36 tRNA(Gly), cytoplasmic + 33 tRNA(Lys), cytoplasmic + 18 tRNA(Phe), cytoplasmic + 26 tRNA(Pro), cytoplasmic + 28 tRNA(Ser), cytoplasmic + 24 tRNA(Thr), cytoplasmic + 22 tRNA(Asp), cytoplasmic + KLMA 20305 peptide + 23 s_1583 + 34 s_1591 in the cytoplasm. r_KLMA_20305_peptide_translation, no gene assigned.
- 707 ATP + 1414 H2O + 707 GTP + 23 Val-tRNA(Val) + 13 Ile-tRNA(Ile) + 49 Leu-tRNA(Leu) + 9 Trp-tRNA(Trp) + 12 Met-tRNA(Met) + 5 Cys-tRNA(Cys) + 16 His-tRNA(His) + 22 Tyr-tRNA(Tyr) + 14 Ala-tRNA(Ala) + 14 Asn-tRNA(Asn) + 14 Gln-tRNA(Gln) + 14 Gly-tRNA(Gly) + 18 Lys-tRNA(Lys) + 30 Phe-tRNA(Phe) + 20 Pro-tRNA(Pro) + 18 Ser-tRNA(Ser) + 20 Thr-tRNA(Thr) + 19 Asp-tRNA(Asp) + 10 s_0428 + 13 s_0748 -> 1414 H+ + 707 ADP + 1414 phosphate + 707 GDP + 23 tRNA(Val), cytoplasmic + 13 tRNA(Ile), cytoplasmic + 49 tRNA(Leu), cytoplasmic + 9 tRNA(Trp), cytoplasmic + 12 tRNA(Met), cytoplasmic + 5 tRNA(Cys), cytoplasmic + 16 tRNA(His), cytoplasmic + 22 tRNA(Tyr), cytoplasmic + 14 tRNA(Ala), cytoplasmic + 14 tRNA(Asn), cytoplasmic + 14 tRNA(Gln), cytoplasmic + 14 tRNA(Gly), cytoplasmic + 18 tRNA(Lys), cytoplasmic + 30 tRNA(Phe), cytoplasmic + 20 tRNA(Pro), cytoplasmic + 18 tRNA(Ser), cytoplasmic + 20 tRNA(Thr), cytoplasmic + 19 tRNA(Asp), cytoplasmic + KLMA 20308 peptide + 10 s_1583 + 13 s_1591 in the cytoplasm. r_KLMA_20308_peptide_translation, no gene assigned.
- 565 ATP + 1130 H2O + 565 GTP + 19 Val-tRNA(Val) + 20 Ile-tRNA(Ile) + 29 Leu-tRNA(Leu) + 6 Trp-tRNA(Trp) + 4 Met-tRNA(Met) + 3 Cys-tRNA(Cys) + 11 His-tRNA(His) + 11 Tyr-tRNA(Tyr) + 15 Ala-tRNA(Ala) + 8 Asn-tRNA(Asn) + 5 Gln-tRNA(Gln) + 19 Gly-tRNA(Gly) + 23 Lys-tRNA(Lys) + 26 Phe-tRNA(Phe) + 8 Pro-tRNA(Pro) + 30 Ser-tRNA(Ser) + 14 Thr-tRNA(Thr) + 14 Asp-tRNA(Asp) + 8 s_0428 + 9 s_0748 -> 1130 H+ + 565 ADP + 1130 phosphate + 565 GDP + 19 tRNA(Val), cytoplasmic + 20 tRNA(Ile), cytoplasmic + 29 tRNA(Leu), cytoplasmic + 6 tRNA(Trp), cytoplasmic + 4 tRNA(Met), cytoplasmic + 3 tRNA(Cys), cytoplasmic + 11 tRNA(His), cytoplasmic + 11 tRNA(Tyr), cytoplasmic + 15 tRNA(Ala), cytoplasmic + 8 tRNA(Asn), cytoplasmic + 5 tRNA(Gln), cytoplasmic + 19 tRNA(Gly), cytoplasmic + 23 tRNA(Lys), cytoplasmic + 26 tRNA(Phe), cytoplasmic + 8 tRNA(Pro), cytoplasmic + 30 tRNA(Ser), cytoplasmic + 14 tRNA(Thr), cytoplasmic + 14 tRNA(Asp), cytoplasmic + KLMA 20319 peptide + 8 s_1583 + 9 s_1591 in the cytoplasm. r_KLMA_20319_peptide_translation, no gene assigned.
- 889 ATP + 1778 H2O + 889 GTP + 28 Val-tRNA(Val) + 46 Ile-tRNA(Ile) + 47 Leu-tRNA(Leu) + 6 Trp-tRNA(Trp) + 15 Met-tRNA(Met) + 8 Cys-tRNA(Cys) + 12 His-tRNA(His) + 12 Tyr-tRNA(Tyr) + 21 Ala-tRNA(Ala) + 23 Asn-tRNA(Asn) + 19 Gln-tRNA(Gln) + 21 Gly-tRNA(Gly) + 30 Lys-tRNA(Lys) + 33 Phe-tRNA(Phe) + 16 Pro-tRNA(Pro) + 51 Ser-tRNA(Ser) + 26 Thr-tRNA(Thr) + 7 Asp-tRNA(Asp) + 11 s_0428 + 12 s_0748 -> 1778 H+ + 889 ADP + 1778 phosphate + 889 GDP + 28 tRNA(Val), cytoplasmic + 46 tRNA(Ile), cytoplasmic + 47 tRNA(Leu), cytoplasmic + 6 tRNA(Trp), cytoplasmic + 15 tRNA(Met), cytoplasmic + 8 tRNA(Cys), cytoplasmic + 12 tRNA(His), cytoplasmic + 12 tRNA(Tyr), cytoplasmic + 21 tRNA(Ala), cytoplasmic + 23 tRNA(Asn), cytoplasmic + 19 tRNA(Gln), cytoplasmic + 21 tRNA(Gly), cytoplasmic + 30 tRNA(Lys), cytoplasmic + 33 tRNA(Phe), cytoplasmic + 16 tRNA(Pro), cytoplasmic + 51 tRNA(Ser), cytoplasmic + 26 tRNA(Thr), cytoplasmic + 7 tRNA(Asp), cytoplasmic + KLMA 20323 peptide + 11 s_1583 + 12 s_1591 in the cytoplasm. r_KLMA_20323_peptide_translation, no gene assigned.
- 983 ATP + 1966 H2O + 983 GTP + 35 Val-tRNA(Val) + 44 Ile-tRNA(Ile) + 42 Leu-tRNA(Leu) + 8 Trp-tRNA(Trp) + 16 Met-tRNA(Met) + 9 Cys-tRNA(Cys) + 7 His-tRNA(His) + 18 Tyr-tRNA(Tyr) + 28 Ala-tRNA(Ala) + 14 Asn-tRNA(Asn) + 8 Gln-tRNA(Gln) + 47 Gly-tRNA(Gly) + 19 Lys-tRNA(Lys) + 48 Phe-tRNA(Phe) + 18 Pro-tRNA(Pro) + 47 Ser-tRNA(Ser) + 30 Thr-tRNA(Thr) + 16 Asp-tRNA(Asp) + 21 s_0428 + 16 s_0748 -> 1966 H+ + 983 ADP + 1966 phosphate + 983 GDP + 35 tRNA(Val), cytoplasmic + 44 tRNA(Ile), cytoplasmic + 42 tRNA(Leu), cytoplasmic + 8 tRNA(Trp), cytoplasmic + 16 tRNA(Met), cytoplasmic + 9 tRNA(Cys), cytoplasmic + 7 tRNA(His), cytoplasmic + 18 tRNA(Tyr), cytoplasmic + 28 tRNA(Ala), cytoplasmic + 14 tRNA(Asn), cytoplasmic + 8 tRNA(Gln), cytoplasmic + 47 tRNA(Gly), cytoplasmic + 19 tRNA(Lys), cytoplasmic + 48 tRNA(Phe), cytoplasmic + 18 tRNA(Pro), cytoplasmic + 47 tRNA(Ser), cytoplasmic + 30 tRNA(Thr), cytoplasmic + 16 tRNA(Asp), cytoplasmic + KLMA 20326 peptide + 21 s_1583 + 16 s_1591 in the cytoplasm. r_KLMA_20326_peptide_translation, no gene assigned.
- 747 ATP + 1494 H2O + 747 GTP + 21 Val-tRNA(Val) + 9 Ile-tRNA(Ile) + 37 Leu-tRNA(Leu) + 7 Trp-tRNA(Trp) + 7 Met-tRNA(Met) + 6 Cys-tRNA(Cys) + 12 His-tRNA(His) + 16 Tyr-tRNA(Tyr) + 22 Ala-tRNA(Ala) + 19 Asn-tRNA(Asn) + 16 Gln-tRNA(Gln) + 16 Gly-tRNA(Gly) + 30 Lys-tRNA(Lys) + 18 Phe-tRNA(Phe) + 27 Pro-tRNA(Pro) + 21 Ser-tRNA(Ser) + 19 Thr-tRNA(Thr) + 19 Asp-tRNA(Asp) + 17 s_0428 + 34 s_0748 -> 1494 H+ + 747 ADP + 1494 phosphate + 747 GDP + 21 tRNA(Val), cytoplasmic + 9 tRNA(Ile), cytoplasmic + 37 tRNA(Leu), cytoplasmic + 7 tRNA(Trp), cytoplasmic + 7 tRNA(Met), cytoplasmic + 6 tRNA(Cys), cytoplasmic + 12 tRNA(His), cytoplasmic + 16 tRNA(Tyr), cytoplasmic + 22 tRNA(Ala), cytoplasmic + 19 tRNA(Asn), cytoplasmic + 16 tRNA(Gln), cytoplasmic + 16 tRNA(Gly), cytoplasmic + 30 tRNA(Lys), cytoplasmic + 18 tRNA(Phe), cytoplasmic + 27 tRNA(Pro), cytoplasmic + 21 tRNA(Ser), cytoplasmic + 19 tRNA(Thr), cytoplasmic + 19 tRNA(Asp), cytoplasmic + KLMA 20331 peptide + 17 s_1583 + 34 s_1591 in the cytoplasm. r_KLMA_20331_peptide_translation, no gene assigned.
- 1385 ATP + 2770 H2O + 1385 GTP + 49 Val-tRNA(Val) + 37 Ile-tRNA(Ile) + 58 Leu-tRNA(Leu) + 6 Trp-tRNA(Trp) + 9 Met-tRNA(Met) + 14 Cys-tRNA(Cys) + 14 His-tRNA(His) + 33 Tyr-tRNA(Tyr) + 43 Ala-tRNA(Ala) + 38 Asn-tRNA(Asn) + 14 Gln-tRNA(Gln) + 52 Gly-tRNA(Gly) + 50 Lys-tRNA(Lys) + 33 Phe-tRNA(Phe) + 38 Pro-tRNA(Pro) + 39 Ser-tRNA(Ser) + 53 Thr-tRNA(Thr) + 51 Asp-tRNA(Asp) + 19 s_0428 + 42 s_0748 -> 2770 H+ + 1385 ADP + 2770 phosphate + 1385 GDP + 49 tRNA(Val), cytoplasmic + 37 tRNA(Ile), cytoplasmic + 58 tRNA(Leu), cytoplasmic + 6 tRNA(Trp), cytoplasmic + 9 tRNA(Met), cytoplasmic + 14 tRNA(Cys), cytoplasmic + 14 tRNA(His), cytoplasmic + 33 tRNA(Tyr), cytoplasmic + 43 tRNA(Ala), cytoplasmic + 38 tRNA(Asn), cytoplasmic + 14 tRNA(Gln), cytoplasmic + 52 tRNA(Gly), cytoplasmic + 50 tRNA(Lys), cytoplasmic + 33 tRNA(Phe), cytoplasmic + 38 tRNA(Pro), cytoplasmic + 39 tRNA(Ser), cytoplasmic + 53 tRNA(Thr), cytoplasmic + 51 tRNA(Asp), cytoplasmic + KLMA 20332 peptide + 19 s_1583 + 42 s_1591 in the cytoplasm. r_KLMA_20332_peptide_translation, no gene assigned.
- 1015 ATP + 2030 H2O + 1015 GTP + 37 Val-tRNA(Val) + 30 Ile-tRNA(Ile) + 50 Leu-tRNA(Leu) + 3 Trp-tRNA(Trp) + 10 Met-tRNA(Met) + 13 Cys-tRNA(Cys) + 7 His-tRNA(His) + 21 Tyr-tRNA(Tyr) + 32 Ala-tRNA(Ala) + 26 Asn-tRNA(Asn) + 16 Gln-tRNA(Gln) + 36 Gly-tRNA(Gly) + 38 Lys-tRNA(Lys) + 25 Phe-tRNA(Phe) + 24 Pro-tRNA(Pro) + 38 Ser-tRNA(Ser) + 26 Thr-tRNA(Thr) + 26 Asp-tRNA(Asp) + 13 s_0428 + 36 s_0748 -> 2030 H+ + 1015 ADP + 2030 phosphate + 1015 GDP + 37 tRNA(Val), cytoplasmic + 30 tRNA(Ile), cytoplasmic + 50 tRNA(Leu), cytoplasmic + 3 tRNA(Trp), cytoplasmic + 10 tRNA(Met), cytoplasmic + 13 tRNA(Cys), cytoplasmic + 7 tRNA(His), cytoplasmic + 21 tRNA(Tyr), cytoplasmic + 32 tRNA(Ala), cytoplasmic + 26 tRNA(Asn), cytoplasmic + 16 tRNA(Gln), cytoplasmic + 36 tRNA(Gly), cytoplasmic + 38 tRNA(Lys), cytoplasmic + 25 tRNA(Phe), cytoplasmic + 24 tRNA(Pro), cytoplasmic + 38 tRNA(Ser), cytoplasmic + 26 tRNA(Thr), cytoplasmic + 26 tRNA(Asp), cytoplasmic + KLMA 20333 peptide + 13 s_1583 + 36 s_1591 in the cytoplasm. r_KLMA_20333_peptide_translation, no gene assigned.
- 1073 ATP + 2146 H2O + 1073 GTP + 27 Val-tRNA(Val) + 30 Ile-tRNA(Ile) + 61 Leu-tRNA(Leu) + 4 Trp-tRNA(Trp) + 11 Met-tRNA(Met) + 5 Cys-tRNA(Cys) + 20 His-tRNA(His) + 31 Tyr-tRNA(Tyr) + 29 Ala-tRNA(Ala) + 25 Asn-tRNA(Asn) + 15 Gln-tRNA(Gln) + 25 Gly-tRNA(Gly) + 46 Lys-tRNA(Lys) + 22 Phe-tRNA(Phe) + 34 Pro-tRNA(Pro) + 34 Ser-tRNA(Ser) + 24 Thr-tRNA(Thr) + 32 Asp-tRNA(Asp) + 27 s_0428 + 34 s_0748 -> 2146 H+ + 1073 ADP + 2146 phosphate + 1073 GDP + 27 tRNA(Val), cytoplasmic + 30 tRNA(Ile), cytoplasmic + 61 tRNA(Leu), cytoplasmic + 4 tRNA(Trp), cytoplasmic + 11 tRNA(Met), cytoplasmic + 5 tRNA(Cys), cytoplasmic + 20 tRNA(His), cytoplasmic + 31 tRNA(Tyr), cytoplasmic + 29 tRNA(Ala), cytoplasmic + 25 tRNA(Asn), cytoplasmic + 15 tRNA(Gln), cytoplasmic + 25 tRNA(Gly), cytoplasmic + 46 tRNA(Lys), cytoplasmic + 22 tRNA(Phe), cytoplasmic + 34 tRNA(Pro), cytoplasmic + 34 tRNA(Ser), cytoplasmic + 24 tRNA(Thr), cytoplasmic + 32 tRNA(Asp), cytoplasmic + KLMA 20351 peptide + 27 s_1583 + 34 s_1591 in the cytoplasm. r_KLMA_20351_peptide_translation, no gene assigned.
- 783 ATP + 1566 H2O + 783 GTP + 30 Val-tRNA(Val) + 25 Ile-tRNA(Ile) + 39 Leu-tRNA(Leu) + 2 Trp-tRNA(Trp) + 4 Met-tRNA(Met) + 14 His-tRNA(His) + 11 Tyr-tRNA(Tyr) + 44 Ala-tRNA(Ala) + 20 Asn-tRNA(Asn) + 13 Gln-tRNA(Gln) + 29 Gly-tRNA(Gly) + 21 Lys-tRNA(Lys) + 13 Phe-tRNA(Phe) + 17 Pro-tRNA(Pro) + 31 Ser-tRNA(Ser) + 25 Thr-tRNA(Thr) + 20 Asp-tRNA(Asp) + 12 s_0428 + 21 s_0748 -> 1566 H+ + 783 ADP + 1566 phosphate + 783 GDP + 30 tRNA(Val), cytoplasmic + 25 tRNA(Ile), cytoplasmic + 39 tRNA(Leu), cytoplasmic + 2 tRNA(Trp), cytoplasmic + 4 tRNA(Met), cytoplasmic + 14 tRNA(His), cytoplasmic + 11 tRNA(Tyr), cytoplasmic + 44 tRNA(Ala), cytoplasmic + 20 tRNA(Asn), cytoplasmic + 13 tRNA(Gln), cytoplasmic + 29 tRNA(Gly), cytoplasmic + 21 tRNA(Lys), cytoplasmic + 13 tRNA(Phe), cytoplasmic + 17 tRNA(Pro), cytoplasmic + 31 tRNA(Ser), cytoplasmic + 25 tRNA(Thr), cytoplasmic + 20 tRNA(Asp), cytoplasmic + KLMA 20354 peptide + 12 s_1583 + 21 s_1591 in the cytoplasm. r_KLMA_20354_peptide_translation, no gene assigned.
- 1029 ATP + 2058 H2O + 1029 GTP + 45 Val-tRNA(Val) + 56 Ile-tRNA(Ile) + 54 Leu-tRNA(Leu) + 12 Trp-tRNA(Trp) + 8 Met-tRNA(Met) + 5 Cys-tRNA(Cys) + 12 His-tRNA(His) + 32 Tyr-tRNA(Tyr) + 27 Ala-tRNA(Ala) + 29 Asn-tRNA(Asn) + 10 Gln-tRNA(Gln) + 35 Gly-tRNA(Gly) + 20 Lys-tRNA(Lys) + 33 Phe-tRNA(Phe) + 21 Pro-tRNA(Pro) + 47 Ser-tRNA(Ser) + 24 Thr-tRNA(Thr) + 14 Asp-tRNA(Asp) + 7 s_0428 + 23 s_0748 -> 2058 H+ + 1029 ADP + 2058 phosphate + 1029 GDP + 45 tRNA(Val), cytoplasmic + 56 tRNA(Ile), cytoplasmic + 54 tRNA(Leu), cytoplasmic + 12 tRNA(Trp), cytoplasmic + 8 tRNA(Met), cytoplasmic + 5 tRNA(Cys), cytoplasmic + 12 tRNA(His), cytoplasmic + 32 tRNA(Tyr), cytoplasmic + 27 tRNA(Ala), cytoplasmic + 29 tRNA(Asn), cytoplasmic + 10 tRNA(Gln), cytoplasmic + 35 tRNA(Gly), cytoplasmic + 20 tRNA(Lys), cytoplasmic + 33 tRNA(Phe), cytoplasmic + 21 tRNA(Pro), cytoplasmic + 47 tRNA(Ser), cytoplasmic + 24 tRNA(Thr), cytoplasmic + 14 tRNA(Asp), cytoplasmic + KLMA 20366 peptide + 7 s_1583 + 23 s_1591 in the cytoplasm. r_KLMA_20366_peptide_translation, no gene assigned.
- 621 ATP + 1242 H2O + 621 GTP + 28 Val-tRNA(Val) + 22 Ile-tRNA(Ile) + 36 Leu-tRNA(Leu) + 7 Trp-tRNA(Trp) + 12 Met-tRNA(Met) + 4 Cys-tRNA(Cys) + 6 His-tRNA(His) + 21 Tyr-tRNA(Tyr) + 22 Ala-tRNA(Ala) + 8 Asn-tRNA(Asn) + 11 Gln-tRNA(Gln) + 21 Gly-tRNA(Gly) + 13 Lys-tRNA(Lys) + 18 Phe-tRNA(Phe) + 18 Pro-tRNA(Pro) + 17 Ser-tRNA(Ser) + 16 Thr-tRNA(Thr) + 6 Asp-tRNA(Asp) + 10 s_0428 + 14 s_0748 -> 1242 H+ + 621 ADP + 1242 phosphate + 621 GDP + 28 tRNA(Val), cytoplasmic + 22 tRNA(Ile), cytoplasmic + 36 tRNA(Leu), cytoplasmic + 7 tRNA(Trp), cytoplasmic + 12 tRNA(Met), cytoplasmic + 4 tRNA(Cys), cytoplasmic + 6 tRNA(His), cytoplasmic + 21 tRNA(Tyr), cytoplasmic + 22 tRNA(Ala), cytoplasmic + 8 tRNA(Asn), cytoplasmic + 11 tRNA(Gln), cytoplasmic + 21 tRNA(Gly), cytoplasmic + 13 tRNA(Lys), cytoplasmic + 18 tRNA(Phe), cytoplasmic + 18 tRNA(Pro), cytoplasmic + 17 tRNA(Ser), cytoplasmic + 16 tRNA(Thr), cytoplasmic + 6 tRNA(Asp), cytoplasmic + KLMA 20368 peptide + 10 s_1583 + 14 s_1591 in the cytoplasm. r_KLMA_20368_peptide_translation, no gene assigned.
- 977 ATP + 1954 H2O + 977 GTP + 26 Val-tRNA(Val) + 31 Ile-tRNA(Ile) + 52 Leu-tRNA(Leu) + 6 Trp-tRNA(Trp) + 5 Met-tRNA(Met) + 2 Cys-tRNA(Cys) + 7 His-tRNA(His) + 16 Tyr-tRNA(Tyr) + 30 Ala-tRNA(Ala) + 28 Asn-tRNA(Asn) + 23 Gln-tRNA(Gln) + 30 Gly-tRNA(Gly) + 37 Lys-tRNA(Lys) + 29 Phe-tRNA(Phe) + 25 Pro-tRNA(Pro) + 38 Ser-tRNA(Ser) + 26 Thr-tRNA(Thr) + 25 Asp-tRNA(Asp) + 15 s_0428 + 37 s_0748 -> 1954 H+ + 977 ADP + 1954 phosphate + 977 GDP + 26 tRNA(Val), cytoplasmic + 31 tRNA(Ile), cytoplasmic + 52 tRNA(Leu), cytoplasmic + 6 tRNA(Trp), cytoplasmic + 5 tRNA(Met), cytoplasmic + 2 tRNA(Cys), cytoplasmic + 7 tRNA(His), cytoplasmic + 16 tRNA(Tyr), cytoplasmic + 30 tRNA(Ala), cytoplasmic + 28 tRNA(Asn), cytoplasmic + 23 tRNA(Gln), cytoplasmic + 30 tRNA(Gly), cytoplasmic + 37 tRNA(Lys), cytoplasmic + 29 tRNA(Phe), cytoplasmic + 25 tRNA(Pro), cytoplasmic + 38 tRNA(Ser), cytoplasmic + 26 tRNA(Thr), cytoplasmic + 25 tRNA(Asp), cytoplasmic + KLMA 20370 peptide + 15 s_1583 + 37 s_1591 in the cytoplasm. r_KLMA_20370_peptide_translation, no gene assigned.
- 543 ATP + 1086 H2O + 543 GTP + 18 Val-tRNA(Val) + 17 Ile-tRNA(Ile) + 22 Leu-tRNA(Leu) + 3 Trp-tRNA(Trp) + 5 Met-tRNA(Met) + 5 Cys-tRNA(Cys) + 8 His-tRNA(His) + 7 Tyr-tRNA(Tyr) + 19 Ala-tRNA(Ala) + 10 Asn-tRNA(Asn) + 10 Gln-tRNA(Gln) + 18 Gly-tRNA(Gly) + 19 Lys-tRNA(Lys) + 17 Phe-tRNA(Phe) + 13 Pro-tRNA(Pro) + 13 Ser-tRNA(Ser) + 20 Thr-tRNA(Thr) + 22 Asp-tRNA(Asp) + 10 s_0428 + 15 s_0748 -> 1086 H+ + 543 ADP + 1086 phosphate + 543 GDP + 18 tRNA(Val), cytoplasmic + 17 tRNA(Ile), cytoplasmic + 22 tRNA(Leu), cytoplasmic + 3 tRNA(Trp), cytoplasmic + 5 tRNA(Met), cytoplasmic + 5 tRNA(Cys), cytoplasmic + 8 tRNA(His), cytoplasmic + 7 tRNA(Tyr), cytoplasmic + 19 tRNA(Ala), cytoplasmic + 10 tRNA(Asn), cytoplasmic + 10 tRNA(Gln), cytoplasmic + 18 tRNA(Gly), cytoplasmic + 19 tRNA(Lys), cytoplasmic + 17 tRNA(Phe), cytoplasmic + 13 tRNA(Pro), cytoplasmic + 13 tRNA(Ser), cytoplasmic + 20 tRNA(Thr), cytoplasmic + 22 tRNA(Asp), cytoplasmic + KLMA 20377 peptide + 10 s_1583 + 15 s_1591 in the cytoplasm. r_KLMA_20377_peptide_translation, no gene assigned.
- 1063 ATP + 2126 H2O + 1063 GTP + 42 Val-tRNA(Val) + 42 Ile-tRNA(Ile) + 60 Leu-tRNA(Leu) + 9 Trp-tRNA(Trp) + 15 Met-tRNA(Met) + 12 Cys-tRNA(Cys) + 5 His-tRNA(His) + 22 Tyr-tRNA(Tyr) + 28 Ala-tRNA(Ala) + 21 Asn-tRNA(Asn) + 20 Gln-tRNA(Gln) + 45 Gly-tRNA(Gly) + 14 Lys-tRNA(Lys) + 30 Phe-tRNA(Phe) + 22 Pro-tRNA(Pro) + 57 Ser-tRNA(Ser) + 24 Thr-tRNA(Thr) + 19 Asp-tRNA(Asp) + 25 s_0428 + 19 s_0748 -> 2126 H+ + 1063 ADP + 2126 phosphate + 1063 GDP + 42 tRNA(Val), cytoplasmic + 42 tRNA(Ile), cytoplasmic + 60 tRNA(Leu), cytoplasmic + 9 tRNA(Trp), cytoplasmic + 15 tRNA(Met), cytoplasmic + 12 tRNA(Cys), cytoplasmic + 5 tRNA(His), cytoplasmic + 22 tRNA(Tyr), cytoplasmic + 28 tRNA(Ala), cytoplasmic + 21 tRNA(Asn), cytoplasmic + 20 tRNA(Gln), cytoplasmic + 45 tRNA(Gly), cytoplasmic + 14 tRNA(Lys), cytoplasmic + 30 tRNA(Phe), cytoplasmic + 22 tRNA(Pro), cytoplasmic + 57 tRNA(Ser), cytoplasmic + 24 tRNA(Thr), cytoplasmic + 19 tRNA(Asp), cytoplasmic + KLMA 20402 peptide + 25 s_1583 + 19 s_1591 in the cytoplasm. r_KLMA_20402_peptide_translation, no gene assigned.
- 897 ATP + 1794 H2O + 897 GTP + 35 Val-tRNA(Val) + 44 Ile-tRNA(Ile) + 64 Leu-tRNA(Leu) + 6 Trp-tRNA(Trp) + 12 Met-tRNA(Met) + 7 Cys-tRNA(Cys) + 8 His-tRNA(His) + 19 Tyr-tRNA(Tyr) + 25 Ala-tRNA(Ala) + 15 Asn-tRNA(Asn) + 11 Gln-tRNA(Gln) + 27 Gly-tRNA(Gly) + 22 Lys-tRNA(Lys) + 38 Phe-tRNA(Phe) + 22 Pro-tRNA(Pro) + 30 Ser-tRNA(Ser) + 19 Thr-tRNA(Thr) + 18 Asp-tRNA(Asp) + 12 s_0428 + 14 s_0748 -> 1794 H+ + 897 ADP + 1794 phosphate + 897 GDP + 35 tRNA(Val), cytoplasmic + 44 tRNA(Ile), cytoplasmic + 64 tRNA(Leu), cytoplasmic + 6 tRNA(Trp), cytoplasmic + 12 tRNA(Met), cytoplasmic + 7 tRNA(Cys), cytoplasmic + 8 tRNA(His), cytoplasmic + 19 tRNA(Tyr), cytoplasmic + 25 tRNA(Ala), cytoplasmic + 15 tRNA(Asn), cytoplasmic + 11 tRNA(Gln), cytoplasmic + 27 tRNA(Gly), cytoplasmic + 22 tRNA(Lys), cytoplasmic + 38 tRNA(Phe), cytoplasmic + 22 tRNA(Pro), cytoplasmic + 30 tRNA(Ser), cytoplasmic + 19 tRNA(Thr), cytoplasmic + 18 tRNA(Asp), cytoplasmic + KLMA 20405 peptide + 12 s_1583 + 14 s_1591 in the cytoplasm. r_KLMA_20405_peptide_translation, no gene assigned.
- 325 ATP + 650 H2O + 325 GTP + 15 Val-tRNA(Val) + 5 Ile-tRNA(Ile) + 15 Leu-tRNA(Leu) + Trp-tRNA(Trp) + 2 Met-tRNA(Met) + 4 Cys-tRNA(Cys) + His-tRNA(His) + 7 Tyr-tRNA(Tyr) + 5 Ala-tRNA(Ala) + 9 Asn-tRNA(Asn) + 6 Gln-tRNA(Gln) + 13 Gly-tRNA(Gly) + 21 Lys-tRNA(Lys) + 13 Phe-tRNA(Phe) + 9 Pro-tRNA(Pro) + 12 Ser-tRNA(Ser) + 3 Thr-tRNA(Thr) + 6 Asp-tRNA(Asp) + s_0428 + 14 s_0748 -> 650 H+ + 325 ADP + 650 phosphate + 325 GDP + 15 tRNA(Val), cytoplasmic + 5 tRNA(Ile), cytoplasmic + 15 tRNA(Leu), cytoplasmic + tRNA(Trp), cytoplasmic + 2 tRNA(Met), cytoplasmic + 4 tRNA(Cys), cytoplasmic + tRNA(His), cytoplasmic + 7 tRNA(Tyr), cytoplasmic + 5 tRNA(Ala), cytoplasmic + 9 tRNA(Asn), cytoplasmic + 6 tRNA(Gln), cytoplasmic + 13 tRNA(Gly), cytoplasmic + 21 tRNA(Lys), cytoplasmic + 13 tRNA(Phe), cytoplasmic + 9 tRNA(Pro), cytoplasmic + 12 tRNA(Ser), cytoplasmic + 3 tRNA(Thr), cytoplasmic + 6 tRNA(Asp), cytoplasmic + KLMA 20407 peptide + s_1583 + 14 s_1591 in the cytoplasm. r_KLMA_20407_peptide_translation, no gene assigned.
- 2189 ATP + 4378 H2O + 2189 GTP + 51 Val-tRNA(Val) + 59 Ile-tRNA(Ile) + 110 Leu-tRNA(Leu) + 13 Trp-tRNA(Trp) + 17 Met-tRNA(Met) + 9 Cys-tRNA(Cys) + 19 His-tRNA(His) + 33 Tyr-tRNA(Tyr) + 60 Ala-tRNA(Ala) + 68 Asn-tRNA(Asn) + 42 Gln-tRNA(Gln) + 46 Gly-tRNA(Gly) + 115 Lys-tRNA(Lys) + 46 Phe-tRNA(Phe) + 40 Pro-tRNA(Pro) + 59 Ser-tRNA(Ser) + 50 Thr-tRNA(Thr) + 73 Asp-tRNA(Asp) + 62 s_0428 + 122 s_0748 -> 4378 H+ + 2189 ADP + 4378 phosphate + 2189 GDP + 51 tRNA(Val), cytoplasmic + 59 tRNA(Ile), cytoplasmic + 110 tRNA(Leu), cytoplasmic + 13 tRNA(Trp), cytoplasmic + 17 tRNA(Met), cytoplasmic + 9 tRNA(Cys), cytoplasmic + 19 tRNA(His), cytoplasmic + 33 tRNA(Tyr), cytoplasmic + 60 tRNA(Ala), cytoplasmic + 68 tRNA(Asn), cytoplasmic + 42 tRNA(Gln), cytoplasmic + 46 tRNA(Gly), cytoplasmic + 115 tRNA(Lys), cytoplasmic + 46 tRNA(Phe), cytoplasmic + 40 tRNA(Pro), cytoplasmic + 59 tRNA(Ser), cytoplasmic + 50 tRNA(Thr), cytoplasmic + 73 tRNA(Asp), cytoplasmic + KLMA 20408 peptide + 62 s_1583 + 122 s_1591 in the cytoplasm. r_KLMA_20408_peptide_translation, no gene assigned.
- 1107 ATP + 2214 H2O + 1107 GTP + 44 Val-tRNA(Val) + 30 Ile-tRNA(Ile) + 48 Leu-tRNA(Leu) + 5 Trp-tRNA(Trp) + 7 Met-tRNA(Met) + 9 Cys-tRNA(Cys) + 9 His-tRNA(His) + 22 Tyr-tRNA(Tyr) + 42 Ala-tRNA(Ala) + 23 Asn-tRNA(Asn) + 16 Gln-tRNA(Gln) + 52 Gly-tRNA(Gly) + 42 Lys-tRNA(Lys) + 24 Phe-tRNA(Phe) + 22 Pro-tRNA(Pro) + 32 Ser-tRNA(Ser) + 31 Thr-tRNA(Thr) + 38 Asp-tRNA(Asp) + 20 s_0428 + 37 s_0748 -> 2214 H+ + 1107 ADP + 2214 phosphate + 1107 GDP + 44 tRNA(Val), cytoplasmic + 30 tRNA(Ile), cytoplasmic + 48 tRNA(Leu), cytoplasmic + 5 tRNA(Trp), cytoplasmic + 7 tRNA(Met), cytoplasmic + 9 tRNA(Cys), cytoplasmic + 9 tRNA(His), cytoplasmic + 22 tRNA(Tyr), cytoplasmic + 42 tRNA(Ala), cytoplasmic + 23 tRNA(Asn), cytoplasmic + 16 tRNA(Gln), cytoplasmic + 52 tRNA(Gly), cytoplasmic + 42 tRNA(Lys), cytoplasmic + 24 tRNA(Phe), cytoplasmic + 22 tRNA(Pro), cytoplasmic + 32 tRNA(Ser), cytoplasmic + 31 tRNA(Thr), cytoplasmic + 38 tRNA(Asp), cytoplasmic + KLMA 20413 peptide + 20 s_1583 + 37 s_1591 in the cytoplasm. r_KLMA_20413_peptide_translation, no gene assigned.
- 731 ATP + 1462 H2O + 731 GTP + 27 Val-tRNA(Val) + 23 Ile-tRNA(Ile) + 33 Leu-tRNA(Leu) + Trp-tRNA(Trp) + 9 Met-tRNA(Met) + 7 Cys-tRNA(Cys) + 9 His-tRNA(His) + 6 Tyr-tRNA(Tyr) + 32 Ala-tRNA(Ala) + 15 Asn-tRNA(Asn) + 16 Gln-tRNA(Gln) + 31 Gly-tRNA(Gly) + 26 Lys-tRNA(Lys) + 11 Phe-tRNA(Phe) + 18 Pro-tRNA(Pro) + 21 Ser-tRNA(Ser) + 21 Thr-tRNA(Thr) + 23 Asp-tRNA(Asp) + 15 s_0428 + 21 s_0748 -> 1462 H+ + 731 ADP + 1462 phosphate + 731 GDP + 27 tRNA(Val), cytoplasmic + 23 tRNA(Ile), cytoplasmic + 33 tRNA(Leu), cytoplasmic + tRNA(Trp), cytoplasmic + 9 tRNA(Met), cytoplasmic + 7 tRNA(Cys), cytoplasmic + 9 tRNA(His), cytoplasmic + 6 tRNA(Tyr), cytoplasmic + 32 tRNA(Ala), cytoplasmic + 15 tRNA(Asn), cytoplasmic + 16 tRNA(Gln), cytoplasmic + 31 tRNA(Gly), cytoplasmic + 26 tRNA(Lys), cytoplasmic + 11 tRNA(Phe), cytoplasmic + 18 tRNA(Pro), cytoplasmic + 21 tRNA(Ser), cytoplasmic + 21 tRNA(Thr), cytoplasmic + 23 tRNA(Asp), cytoplasmic + KLMA 20414 peptide + 15 s_1583 + 21 s_1591 in the cytoplasm. r_KLMA_20414_peptide_translation, no gene assigned.
- 967 ATP + 1934 H2O + 967 GTP + 34 Val-tRNA(Val) + 38 Ile-tRNA(Ile) + 64 Leu-tRNA(Leu) + 8 Trp-tRNA(Trp) + 12 Met-tRNA(Met) + 9 Cys-tRNA(Cys) + 12 His-tRNA(His) + 19 Tyr-tRNA(Tyr) + 33 Ala-tRNA(Ala) + 17 Asn-tRNA(Asn) + 14 Gln-tRNA(Gln) + 30 Gly-tRNA(Gly) + 15 Lys-tRNA(Lys) + 34 Phe-tRNA(Phe) + 19 Pro-tRNA(Pro) + 58 Ser-tRNA(Ser) + 31 Thr-tRNA(Thr) + 11 Asp-tRNA(Asp) + 12 s_0428 + 13 s_0748 -> 1934 H+ + 967 ADP + 1934 phosphate + 967 GDP + 34 tRNA(Val), cytoplasmic + 38 tRNA(Ile), cytoplasmic + 64 tRNA(Leu), cytoplasmic + 8 tRNA(Trp), cytoplasmic + 12 tRNA(Met), cytoplasmic + 9 tRNA(Cys), cytoplasmic + 12 tRNA(His), cytoplasmic + 19 tRNA(Tyr), cytoplasmic + 33 tRNA(Ala), cytoplasmic + 17 tRNA(Asn), cytoplasmic + 14 tRNA(Gln), cytoplasmic + 30 tRNA(Gly), cytoplasmic + 15 tRNA(Lys), cytoplasmic + 34 tRNA(Phe), cytoplasmic + 19 tRNA(Pro), cytoplasmic + 58 tRNA(Ser), cytoplasmic + 31 tRNA(Thr), cytoplasmic + 11 tRNA(Asp), cytoplasmic + KLMA 20423 peptide + 12 s_1583 + 13 s_1591 in the cytoplasm. r_KLMA_20423_peptide_translation, no gene assigned.
- 963 ATP + 1926 H2O + 963 GTP + 36 Val-tRNA(Val) + 33 Ile-tRNA(Ile) + 64 Leu-tRNA(Leu) + 5 Trp-tRNA(Trp) + 13 Met-tRNA(Met) + Cys-tRNA(Cys) + His-tRNA(His) + 20 Tyr-tRNA(Tyr) + 35 Ala-tRNA(Ala) + 14 Asn-tRNA(Asn) + 23 Gln-tRNA(Gln) + 41 Gly-tRNA(Gly) + 24 Lys-tRNA(Lys) + 31 Phe-tRNA(Phe) + 21 Pro-tRNA(Pro) + 34 Ser-tRNA(Ser) + 36 Thr-tRNA(Thr) + 12 Asp-tRNA(Asp) + 16 s_0428 + 21 s_0748 -> 1926 H+ + 963 ADP + 1926 phosphate + 963 GDP + 36 tRNA(Val), cytoplasmic + 33 tRNA(Ile), cytoplasmic + 64 tRNA(Leu), cytoplasmic + 5 tRNA(Trp), cytoplasmic + 13 tRNA(Met), cytoplasmic + tRNA(Cys), cytoplasmic + tRNA(His), cytoplasmic + 20 tRNA(Tyr), cytoplasmic + 35 tRNA(Ala), cytoplasmic + 14 tRNA(Asn), cytoplasmic + 23 tRNA(Gln), cytoplasmic + 41 tRNA(Gly), cytoplasmic + 24 tRNA(Lys), cytoplasmic + 31 tRNA(Phe), cytoplasmic + 21 tRNA(Pro), cytoplasmic + 34 tRNA(Ser), cytoplasmic + 36 tRNA(Thr), cytoplasmic + 12 tRNA(Asp), cytoplasmic + KLMA 20424 peptide + 16 s_1583 + 21 s_1591 in the cytoplasm. r_KLMA_20424_peptide_translation, no gene assigned.